1520815.0 (lanl/friendlyNets): Galactose metabolism
Organism: Ruminococcaceae bacterium D5
7 reactions and 6 genes.
The model file names no subsystems; reactions are grouped by the subsystem or pathway that their identifiers have in BiGG, VMH, KEGG or MetaCyc, so a group may be only a fragment of its pathway.

- D-Tagatose 6-phosphate + ATP => D-Tagatose 1,6-biphosphate + ADP + H+ in the cytosol. ATP:D-tagatose-6-phosphate 1-phosphotransferase (EC 2.7.1.11, 2.7.1.144, 2.7.1.56), encoded by SFJ52271.1.
- D-Galactonate => 2-Dehydro-3-deoxy-D-galactonate + H2O in the cytosol. D-Galactonate hydro-lyase (EC 4.2.1.6), encoded by SFI79667.1.
- ATP + 2-Dehydro-3-deoxy-D-galactonate => 2-Dehydro-3-deoxy-D-galactonate 6-phosphate + ADP + H+ in the cytosol. ATP:2-dehydro-3-deoxy-galactonokinase (EC 2.7.1.178, 2.7.1.58), encoded by SFI79632.1.
- UDP-glucose <=> UDP-galactose in the cytosol. UDPglucose 4-epimerase (EC 5.1.3.2), encoded by SFJ48858.1.
- UDP-glucose + D-Galactose 1-phosphate <=> UDP-galactose + Glucose-1-phosphate in the cytosol. UDPglucose:alpha-D-galactose-1-phosphate uridylyltransferase (EC 2.7.7.12), encoded by SFJ48885.1.
- ATP + Galactose => ADP + H+ + D-Galactose 1-phosphate in the cytosol. ATP:D-galactose 1-phosphotransferase (EC 2.7.1.6), encoded by SFJ48912.1.
- D-Galactose 1-phosphate + UTP => PPi + UDP-galactose in the cytosol. UTP:alpha-D-galactose-1-phosphate uridylyltransferase (EC 2.7.7.10), encoded by SFJ48885.1.